Pathway: Metabolic pathways - Klebsiella grimontii (part 2 of 12)
KEGG pathway kgr01100
Organism: Klebsiella grimontii (Prokaryotes > Bacteria > Enterobacteria > Klebsiella)
The steps and any description are KEGG's general ones. This genome's genes are matched to them by orthology.

[De novo purine biosynthesis, PRPP + glutamine => IMP (module M00048, complete in this genome)]
(3) 5'-Phosphoribosylglycinamide <=> 5'-Phosphoribosyl-N-formylglycinamide. 10-Formyltetrahydrofolate + 5'-Phosphoribosylglycinamide <=> Tetrahydrofolate + 5'-Phosphoribosyl-N-formylglycinamide (R04325, EC 2.1.2.2). Catalysed by phosphoribosylglycinamide formyltransferase 1: purN (JJJ10_07380). Alternatively: Formate + ATP + 5'-Phosphoribosylglycinamide <=> ADP + Orthophosphate + 5'-Phosphoribosyl-N-formylglycinamide (R06974, EC 6.3.1.21). Catalysed by phosphoribosylglycinamide formyltransferase 2: purT (JJJ10_10925).
(4) 5'-Phosphoribosyl-N-formylglycinamide <=> 2-(Formamido)-N1-(5'-phosphoribosyl)acetamidine. ATP + 5'-Phosphoribosyl-N-formylglycinamide + L-Glutamine + H2O <=> ADP + Orthophosphate + 2-(Formamido)-N1-(5'-phosphoribosyl)acetamidine + L-Glutamate (R04463, EC 6.3.5.3). Catalysed by phosphoribosylformylglycinamidine synthase: purL (JJJ10_07095).
(5) 2-(Formamido)-N1-(5'-phosphoribosyl)acetamidine <=> Aminoimidazole ribotide. ATP + 2-(Formamido)-N1-(5'-phosphoribosyl)acetamidine <=> ADP + Orthophosphate + Aminoimidazole ribotide (R04208, EC 6.3.3.1). Catalysed by phosphoribosylformylglycinamidine cyclo-ligase: purM (JJJ10_07385).
(6) Aminoimidazole ribotide <=> 5-Carboxyamino-1-(5-phospho-D-ribosyl)imidazole. ATP + Aminoimidazole ribotide + HCO3- <=> ADP + Orthophosphate + 5-Carboxyamino-1-(5-phospho-D-ribosyl)imidazole (R07404, EC 6.3.4.18). Catalysed by 5-(carboxyamino)imidazole ribonucleotide synthase: purK (JJJ10_20930).
(7) 5-Carboxyamino-1-(5-phospho-D-ribosyl)imidazole <=> 1-(5-Phospho-D-ribosyl)-5-amino-4-imidazolecarboxylate (R07405, EC 5.4.99.18). Catalysed by 5-(carboxyamino)imidazole ribonucleotide mutase: purE (JJJ10_20925).
(8) 1-(5-Phospho-D-ribosyl)-5-amino-4-imidazolecarboxylate <=> 1-(5'-Phosphoribosyl)-5-amino-4-(N-succinocarboxamide)-imidazole. ATP + 1-(5-Phospho-D-ribosyl)-5-amino-4-imidazolecarboxylate + L-Aspartate <=> ADP + Orthophosphate + 1-(5'-Phosphoribosyl)-5-amino-4-(N-succinocarboxamide)-imidazole (R04591, EC 6.3.2.6). Catalysed by phosphoribosylaminoimidazole-succinocarboxamide synthase: purC (JJJ10_07450).
(9) 1-(5'-Phosphoribosyl)-5-amino-4-(N-succinocarboxamide)-imidazole <=> 1-(5'-Phosphoribosyl)-5-amino-4-imidazolecarboxamide. 1-(5'-Phosphoribosyl)-5-amino-4-(N-succinocarboxamide)-imidazole <=> Fumarate + 1-(5'-Phosphoribosyl)-5-amino-4-imidazolecarboxamide (R04559, EC 4.3.2.2). Catalysed by adenylosuccinate lyase: purB (JJJ10_17000).
(10) 1-(5'-Phosphoribosyl)-5-amino-4-imidazolecarboxamide <=> 1-(5'-Phosphoribosyl)-5-formamido-4-imidazolecarboxamide. 10-Formyltetrahydrofolate + 1-(5'-Phosphoribosyl)-5-amino-4-imidazolecarboxamide <=> Tetrahydrofolate + 1-(5'-Phosphoribosyl)-5-formamido-4-imidazolecarboxamide (R04560, EC 2.1.2.3). Catalysed by phosphoribosylaminoimidazolecarboxamide formyltransferase / IMP cyclohydrolase: purH (JJJ10_26225).
(11) 1-(5'-Phosphoribosyl)-5-formamido-4-imidazolecarboxamide <=> IMP. IMP + H2O <=> 1-(5'-Phosphoribosyl)-5-formamido-4-imidazolecarboxamide (R01127, EC 3.5.4.10). Catalysed by phosphoribosylaminoimidazolecarboxamide formyltransferase / IMP cyclohydrolase: purH.

[Pentose phosphate pathway (Pentose phosphate cycle) (module M00004, complete in this genome)]
(1) beta-D-Glucose 6-phosphate <=> D-Glucono-1,5-lactone 6-phosphate. beta-D-Glucose 6-phosphate + NADP+ <=> D-Glucono-1,5-lactone 6-phosphate + NADPH + H+ (R02736, EC 1.1.1.363, 1.1.1.49). Catalysed by glucose-6-phosphate 1-dehydrogenase: zwf (JJJ10_10910). Alternatively: beta-D-Glucose 6-phosphate + NAD+ <=> D-Glucono-1,5-lactone 6-phosphate + NADH + H+ (R10907, EC 1.1.1.363). Catalysed by glucose-6-phosphate 1-dehydrogenase: zwf.
(2) D-Glucono-1,5-lactone 6-phosphate <=> 6-Phospho-D-gluconate. D-Glucono-1,5-lactone 6-phosphate + H2O <=> 6-Phospho-D-gluconate (R02035, EC 3.1.1.31). Catalysed by 6-phosphogluconolactonase: pgl (JJJ10_19310), JJJ10_24970.
(3) 6-Phospho-D-gluconate <=> D-Ribulose 5-phosphate. 6-Phospho-D-gluconate + NADP+ <=> D-Ribulose 5-phosphate + CO2 + NADPH + H+ (R01528, EC 1.1.1.44). Catalysed by 6-phosphogluconate dehydrogenase: gndA (JJJ10_09295). Alternatively: 6-Phospho-D-gluconate + NAD+ <=> D-Ribulose 5-phosphate + CO2 + NADH + H+ (R10221, EC 1.1.1.343). Catalysed by 6-phosphogluconate dehydrogenase: gndA.
(4) D-Ribulose 5-phosphate <=> D-Xylulose 5-phosphate (R01529, EC 5.1.3.1). Catalysed by ribulose-phosphate 3-epimerase: rpe (JJJ10_01970).
(5) From the product of step 3: D-Ribulose 5-phosphate <=> D-Ribose 5-phosphate. D-Ribose 5-phosphate <=> D-Ribulose 5-phosphate (R01056, EC 5.3.1.6). Catalysed by ribose 5-phosphate isomerase A: rpiA (JJJ10_04645); ribose 5-phosphate isomerase B: rpiB (JJJ10_25690).
(6) D-Ribose 5-phosphate + D-Xylulose 5-phosphate <=> Sedoheptulose 7-phosphate + D-Glyceraldehyde 3-phosphate. Sedoheptulose 7-phosphate + D-Glyceraldehyde 3-phosphate <=> D-Ribose 5-phosphate + D-Xylulose 5-phosphate (R01641, EC 2.2.1.1). Catalysed by transketolase: tkt (JJJ10_04555), tkt (JJJ10_07510), JJJ10_08095, JJJ10_08100, tkt (JJJ10_12245), JJJ10_18525, JJJ10_18530, JJJ10_19065, JJJ10_19070, JJJ10_20340, JJJ10_20345.
(7) Sedoheptulose 7-phosphate + D-Glyceraldehyde 3-phosphate <=> D-Erythrose 4-phosphate + D-Fructose 6-phosphate (R08575, EC 2.2.1.2). Catalysed by transaldolase: tal (JJJ10_12215), tal (JJJ10_23810).
(8) D-Erythrose 4-phosphate + D-Xylulose 5-phosphate <=> D-Fructose 6-phosphate + D-Glyceraldehyde 3-phosphate. D-Fructose 6-phosphate + D-Glyceraldehyde 3-phosphate <=> D-Erythrose 4-phosphate + D-Xylulose 5-phosphate (R01067, EC 2.2.1.1). Catalysed by transketolase: tkt, JJJ10_08095, JJJ10_08100, JJJ10_18525, JJJ10_18530, JJJ10_19065, JJJ10_19070, JJJ10_20340, JJJ10_20345.
(9) D-Fructose 6-phosphate <=> alpha-D-Glucose 6-phosphate. alpha-D-Glucose 6-phosphate <=> D-Fructose 6-phosphate (R13199, EC 5.3.1.9). Catalysed by glucose-6-phosphate isomerase: pgi (JJJ10_26055).
(10) alpha-D-Glucose 6-phosphate <=> beta-D-Glucose 6-phosphate (R02739, EC 5.1.3.15, 5.3.1.9). Catalysed by glucose-6-phosphate 1-epimerase: JJJ10_16545; glucose-6-phosphate isomerase: pgi.

[Valine/isoleucine biosynthesis, pyruvate => valine / 2-oxobutanoate => isoleucine (module M00019, complete in this genome)]
(1) Pyruvate <=> (S)-2-Acetolactate. (S)-2-Acetolactate + CO2 <=> 2 Pyruvate (R00226, EC 2.2.1.6). Catalysed by acetolactate synthase I/II/III large subunit: ilvB (JJJ10_00170), alsS (JJJ10_12295), ilvI (JJJ10_23385), JJJ10_25825, JJJ10_26865; acetolactate synthase I/III small subunit: ilvN (JJJ10_00175), ilvN (JJJ10_23380); acetolactate synthase II small subunit: ilvM (JJJ10_26860).
(2) (S)-2-Acetolactate <=> 3-Hydroxy-3-methyl-2-oxobutanoic acid (R05071, EC 1.1.1.86). Catalysed by ketol-acid reductoisomerase: ilvC (JJJ10_26835).
(3) 3-Hydroxy-3-methyl-2-oxobutanoic acid => (R)-2,3-Dihydroxy-3-methylbutanoate. (R)-2,3-Dihydroxy-3-methylbutanoate + NADP+ <=> 3-Hydroxy-3-methyl-2-oxobutanoic acid + NADPH + H+ (R04440, EC 1.1.1.86). Catalysed by ketol-acid reductoisomerase: ilvC.
* Alternative to steps 2-3: (S)-2-Acetolactate => (R)-2,3-Dihydroxy-3-methylbutanoate. (R)-2,3-Dihydroxy-3-methylbutanoate + NADP+ <=> (S)-2-Acetolactate + NADPH + H+ (R04439, EC 1.1.1.86). Catalysed by ketol-acid reductoisomerase: ilvC.
(4) (R)-2,3-Dihydroxy-3-methylbutanoate <=> 3-Methyl-2-oxobutanoic acid. (R)-2,3-Dihydroxy-3-methylbutanoate <=> 3-Methyl-2-oxobutanoic acid + H2O (R04441, EC 4.2.1.9). Catalysed by dihydroxy-acid dehydratase: ilvD (JJJ10_26850).
(5) 3-Methyl-2-oxobutanoic acid <=> L-Valine. L-Valine + 2-Oxoglutarate <=> 3-Methyl-2-oxobutanoic acid + L-Glutamate (R01214, EC 2.6.1.42). Catalysed by branched-chain amino acid aminotransferase: JJJ10_17915, JJJ10_26855.
(6) New starting compound: 2-Oxobutanoate <=> (S)-2-Aceto-2-hydroxybutanoate. Pyruvate + 2-Oxobutanoate <=> (S)-2-Aceto-2-hydroxybutanoate + CO2 (R08648, EC 2.2.1.6). Catalysed by acetolactate synthase I/II/III large subunit: ilvB, alsS, ilvI, JJJ10_25825, JJJ10_26865; acetolactate synthase I/III small subunit: ilvN; acetolactate synthase II small subunit: ilvM.
(7) (S)-2-Aceto-2-hydroxybutanoate <=> (R)-3-Hydroxy-3-methyl-2-oxopentanoate (R05069, EC 1.1.1.86). Catalysed by ketol-acid reductoisomerase: ilvC.
(8) (R)-3-Hydroxy-3-methyl-2-oxopentanoate => (R)-2,3-Dihydroxy-3-methylpentanoate. (R)-2,3-Dihydroxy-3-methylpentanoate + NADP+ <=> (R)-3-Hydroxy-3-methyl-2-oxopentanoate + NADPH + H+ (R05068, EC 1.1.1.86). Catalysed by ketol-acid reductoisomerase: ilvC.
(9) (R)-2,3-Dihydroxy-3-methylpentanoate <=> (S)-3-Methyl-2-oxopentanoic acid. (R)-2,3-Dihydroxy-3-methylpentanoate <=> (S)-3-Methyl-2-oxopentanoic acid + H2O (R05070, EC 4.2.1.9). Catalysed by dihydroxy-acid dehydratase: ilvD.
(10) (S)-3-Methyl-2-oxopentanoic acid <=> L-Isoleucine. L-Isoleucine + 2-Oxoglutarate <=> (S)-3-Methyl-2-oxopentanoic acid + L-Glutamate (R02199, EC 2.6.1.42). Catalysed by branched-chain amino acid aminotransferase: JJJ10_17915, JJJ10_26855.

[Methionine salvage pathway (module M00034, complete in this genome)]
(1) L-Methionine <=> S-Adenosyl-L-methionine. Orthophosphate + Diphosphate + S-Adenosyl-L-methionine <=> ATP + L-Methionine + H2O (R00177, EC 2.5.1.6). Catalysed by S-adenosylmethionine synthetase: metK (JJJ10_04525).
(2) S-Adenosyl-L-methionine <=> S-Adenosylmethioninamine. S-Adenosyl-L-methionine + H+ <=> S-Adenosylmethioninamine + CO2 (R00178, EC 4.1.1.50). Catalysed by S-adenosylmethionine decarboxylase: speD (JJJ10_23165).
(3) S-Adenosylmethioninamine <=> 5'-Methylthioadenosine. S-Adenosylmethioninamine + Putrescine <=> 5'-Methylthioadenosine + Spermidine (R01920, EC 2.5.1.16). Catalysed by spermidine synthase: speE (JJJ10_23160).
(4) 5'-Methylthioadenosine <=> 5-Methylthio-D-ribose. 5'-Methylthioadenosine + H2O <=> Adenine + 5-Methylthio-D-ribose (R01401, EC 3.2.2.9). Catalysed by adenosylhomocysteine nucleosidase: mtnN (JJJ10_22920).
(5) 5-Methylthio-D-ribose <=> S-Methyl-5-thio-D-ribose 1-phosphate. ATP + 5-Methylthio-D-ribose <=> ADP + S-Methyl-5-thio-D-ribose 1-phosphate (R04143, EC 2.7.1.100). Catalysed by 5-methylthioribose kinase: JJJ10_20215.
* Alternative to steps 4-5: 5'-Methylthioadenosine <=> S-Methyl-5-thio-D-ribose 1-phosphate. 5'-Methylthioadenosine + Orthophosphate <=> Adenine + S-Methyl-5-thio-D-ribose 1-phosphate (R01402, EC 2.4.2.28). Catalysed by purine-nucleoside/S-methyl-5'-thioadenosine phosphorylase / adenosine deaminase: pgeF (JJJ10_06920), JJJ10_12090.
(6) S-Methyl-5-thio-D-ribose 1-phosphate <=> S-Methyl-5-thio-D-ribulose 1-phosphate (R04420, EC 5.3.1.23). Catalysed by methylthioribose-1-phosphate isomerase: mtnA (JJJ10_20210).
(7) S-Methyl-5-thio-D-ribulose 1-phosphate <=> 2,3-Diketo-5-methylthiopentyl-1-phosphate. S-Methyl-5-thio-D-ribulose 1-phosphate <=> 2,3-Diketo-5-methylthiopentyl-1-phosphate + H2O (R07392, EC 4.2.1.109). Catalysed by methylthioribulose-1-phosphate dehydratase: JJJ10_20165.
(8) 2,3-Diketo-5-methylthiopentyl-1-phosphate <=> 2-Hydroxy-3-keto-5-methylthiopentenyl-1-phosphate. Reaction R07393. No gene is listed for this step.
(9) 2-Hydroxy-3-keto-5-methylthiopentenyl-1-phosphate <=> 1,2-Dihydroxy-5-(methylthio)pent-1-en-3-one. Reaction R07394. No gene is listed for this step.
* Alternative to steps 8-9: 2,3-Diketo-5-methylthiopentyl-1-phosphate <=> 1,2-Dihydroxy-5-(methylthio)pent-1-en-3-one. 2,3-Diketo-5-methylthiopentyl-1-phosphate + H2O <=> 1,2-Dihydroxy-5-(methylthio)pent-1-en-3-one + Orthophosphate (R07395, EC 3.1.3.77). Catalysed by enolase-phosphatase E1: mtnC (JJJ10_20115).
(10) 1,2-Dihydroxy-5-(methylthio)pent-1-en-3-one <=> 4-Methylthio-2-oxobutanoic acid. 1,2-Dihydroxy-5-(methylthio)pent-1-en-3-one + Oxygen <=> 4-Methylthio-2-oxobutanoic acid + Formate (R07364, EC 1.13.11.54). Catalysed by 1,2-dihydroxy-3-keto-5-methylthiopentene dioxygenase: JJJ10_20120.
(11) 4-Methylthio-2-oxobutanoic acid <=> L-Methionine. 4-Methylthio-2-oxobutanoic acid + L-Glutamate <=> L-Methionine + 2-Oxoglutarate (R07396, EC 2.6.1.57). Catalysed by aromatic-amino-acid transaminase: tyrB (JJJ10_25935).

[Heme biosynthesis, plants and bacteria, glutamate => heme (module M00121, complete in this genome)]
(1) L-Glutamate <=> L-Glutamyl-tRNA(Glu). tRNA(Glu) + L-Glutamate + ATP <=> L-Glutamyl-tRNA(Glu) + Diphosphate + AMP (R05578, EC 6.1.1.17). Catalysed by glutamyl-tRNA synthetase: gltX (JJJ10_07770).
(2) L-Glutamyl-tRNA(Glu) <=> (S)-4-Amino-5-oxopentanoate. L-Glutamyl-tRNA(Glu) + NADPH + H+ <=> (S)-4-Amino-5-oxopentanoate + tRNA(Glu) + NADP+ (R04109, EC 1.2.1.70). Catalysed by glutamyl-tRNA reductase: hemA (JJJ10_11555).
(3) (S)-4-Amino-5-oxopentanoate <=> 5-Aminolevulinate. 5-Aminolevulinate <=> (S)-4-Amino-5-oxopentanoate (R02272, EC 5.4.3.8). Catalysed by glutamate-1-semialdehyde 2,1-aminomutase: hemL (JJJ10_22945).
(4) 5-Aminolevulinate <=> Porphobilinogen. 2 5-Aminolevulinate <=> Porphobilinogen + 2 H2O (R00036, EC 4.2.1.24). Catalysed by porphobilinogen synthase: hemB (JJJ10_21900).
(5) Porphobilinogen <=> Hydroxymethylbilane. 4 Porphobilinogen + H2O <=> Hydroxymethylbilane + 4 Ammonia (R00084, EC 2.5.1.61). Catalysed by hydroxymethylbilane synthase: hemC (JJJ10_26650).
(6) Hydroxymethylbilane <=> Uroporphyrinogen III. Hydroxymethylbilane <=> Uroporphyrinogen III + H2O (R03165, EC 4.2.1.75). Catalysed by uroporphyrinogen-III synthase: hemD (JJJ10_26655).
(7) Uroporphyrinogen III <=> Coproporphyrinogen III. Uroporphyrinogen III <=> Coproporphyrinogen III + 4 CO2 (R03197, EC 4.1.1.37). Catalysed by uroporphyrinogen decarboxylase: hemE (JJJ10_26270).
(8) Coproporphyrinogen III <=> Protoporphyrinogen IX. Coproporphyrinogen III + Oxygen <=> Protoporphyrinogen IX + 2 CO2 + 2 H2O (R03220, EC 1.3.3.3). Catalysed by coproporphyrinogen III oxidase: hemF (JJJ10_07605). Alternatively: Coproporphyrinogen III + 2 S-Adenosyl-L-methionine <=> Protoporphyrinogen IX + 2 CO2 + 2 L-Methionine + 2 5'-Deoxyadenosine (R06895, EC 1.3.98.3). Catalysed by oxygen-independent coproporphyrinogen III oxidase: hemN (JJJ10_27500).
(9) Protoporphyrinogen IX <=> Protoporphyrin. Protoporphyrinogen IX + 3 Quinone <=> Protoporphyrin + 3 Hydroquinone (R09489, EC 1.3.5.3). Catalysed by menaquinone-dependent protoporphyrinogen oxidase: hemG (JJJ10_26440).
(10) Protoporphyrin <=> Heme. Protoporphyrin + Fe2+ <=> Heme + 2 H+ (R00310, EC 4.98.1.1). Catalysed by protoporphyrin/coproporphyrin ferrochelatase: hemH (JJJ10_21160).

[Histidine biosynthesis, PRPP => histidine (module M00026, complete in this genome)]
(1) 5-Phospho-alpha-D-ribose 1-diphosphate <=> 1-(5-Phospho-D-ribosyl)-ATP. 1-(5-Phospho-D-ribosyl)-ATP + Diphosphate <=> ATP + 5-Phospho-alpha-D-ribose 1-diphosphate (R01071, EC 2.4.2.17). Catalysed by ATP phosphoribosyltransferase: hisG (JJJ10_09405).
(2) 1-(5-Phospho-D-ribosyl)-ATP <=> Phosphoribosyl-AMP. 1-(5-Phospho-D-ribosyl)-ATP + H2O <=> Phosphoribosyl-AMP + Diphosphate (R04035, EC 3.6.1.31). Catalysed by phosphoribosyl-AMP cyclohydrolase / phosphoribosyl-ATP pyrophosphohydrolase: JJJ10_09370.
(3) Phosphoribosyl-AMP <=> 5-(5-Phospho-D-ribosylaminoformimino)-1-(5-phosphoribosyl)-imidazole-4-carboxamide. Phosphoribosyl-AMP + H2O <=> 5-(5-Phospho-D-ribosylaminoformimino)-1-(5-phosphoribosyl)-imidazole-4-carboxamide (R04037, EC 3.5.4.19). Catalysed by phosphoribosyl-AMP cyclohydrolase / phosphoribosyl-ATP pyrophosphohydrolase: JJJ10_09370.
(4) 5-(5-Phospho-D-ribosylaminoformimino)-1-(5-phosphoribosyl)-imidazole-4-carboxamide <=> N-(5'-Phospho-D-1'-ribulosylformimino)-5-amino-1-(5''-phospho-D-ribosyl)-4-imidazolecarboxamide (R04640, EC 5.3.1.16). Catalysed by phosphoribosylformimino-5-aminoimidazole carboxamide ribotide isomerase: hisA (JJJ10_09380).
(5) N-(5'-Phospho-D-1'-ribulosylformimino)-5-amino-1-(5''-phospho-D-ribosyl)-4-imidazolecarboxamide <=> D-erythro-1-(Imidazol-4-yl)glycerol 3-phosphate. N-(5'-Phospho-D-1'-ribulosylformimino)-5-amino-1-(5''-phospho-D-ribosyl)-4-imidazolecarboxamide + L-Glutamine <=> D-erythro-1-(Imidazol-4-yl)glycerol 3-phosphate + 1-(5'-Phosphoribosyl)-5-amino-4-imidazolecarboxamide + L-Glutamate (R04558, EC 4.3.2.10). Catalysed by imidazole glycerol-phosphate synthase subunit HisF: hisF (JJJ10_09375); imidazole glycerol-phosphate synthase subunit HisH: hisH (JJJ10_09385).
(6) D-erythro-1-(Imidazol-4-yl)glycerol 3-phosphate <=> 3-(Imidazol-4-yl)-2-oxopropyl phosphate. D-erythro-1-(Imidazol-4-yl)glycerol 3-phosphate <=> 3-(Imidazol-4-yl)-2-oxopropyl phosphate + H2O (R03457, EC 4.2.1.19). Catalysed by imidazoleglycerol-phosphate dehydratase / histidinol-phosphatase: hisB (JJJ10_09390).
(7) 3-(Imidazol-4-yl)-2-oxopropyl phosphate <=> L-Histidinol phosphate. L-Histidinol phosphate + 2-Oxoglutarate <=> 3-(Imidazol-4-yl)-2-oxopropyl phosphate + L-Glutamate (R03243, EC 2.6.1.9). Catalysed by histidinol-phosphate aminotransferase: hisC (JJJ10_09395).
(8) L-Histidinol phosphate <=> L-Histidinol. L-Histidinol phosphate + H2O <=> L-Histidinol + Orthophosphate (R03013, EC 3.1.3.15). Catalysed by imidazoleglycerol-phosphate dehydratase / histidinol-phosphatase: hisB.
(9) L-Histidinol <=> L-Histidinal. L-Histidinol + NAD+ <=> L-Histidinal + NADH + H+ (R03012, EC 1.1.1.23). Catalysed by histidinol dehydrogenase: hisD (JJJ10_09400).
(10) L-Histidinal <=> L-Histidine. L-Histidinal + H2O + NAD+ <=> L-Histidine + NADH + H+ (R01163, EC 1.1.1.23). Catalysed by histidinol dehydrogenase: hisD.

[KDO2-lipid A biosynthesis, Raetz pathway, LpxL-LpxM type (module M00060, complete in this genome)]
(1) UDP-N-acetyl-alpha-D-glucosamine <=> UDP-3-O-(3-hydroxytetradecanoyl)-N-acetylglucosamine. (3R)-3-Hydroxytetradecanoyl-[acyl-carrier protein] + UDP-N-acetyl-alpha-D-glucosamine <=> Acyl-carrier protein + UDP-3-O-(3-hydroxytetradecanoyl)-N-acetylglucosamine (R04567, EC 2.3.1.129). Catalysed by UDP-N-acetylglucosamine acyltransferase: lpxA (JJJ10_22820).
(2) UDP-3-O-(3-hydroxytetradecanoyl)-N-acetylglucosamine <=> UDP-3-O-(3-hydroxytetradecanoyl)-D-glucosamine. UDP-3-O-(3-hydroxytetradecanoyl)-N-acetylglucosamine + H2O <=> UDP-3-O-(3-hydroxytetradecanoyl)-D-glucosamine + Acetate (R04587, EC 3.5.1.108). Catalysed by UDP-3-O-[3-hydroxymyristoyl] N-acetylglucosamine deacetylase: lpxC (JJJ10_04075), lpxC (JJJ10_23295).
(3) UDP-3-O-(3-hydroxytetradecanoyl)-D-glucosamine <=> UDP-2,3-bis(3-hydroxytetradecanoyl)glucosamine. UDP-3-O-(3-hydroxytetradecanoyl)-D-glucosamine + (3R)-3-Hydroxytetradecanoyl-[acyl-carrier protein] <=> UDP-2,3-bis(3-hydroxytetradecanoyl)glucosamine + Acyl-carrier protein (R04550, EC 2.3.1.191). Catalysed by UDP-3-O-[3-hydroxymyristoyl] glucosamine N-acyltransferase: lpxD (JJJ10_22830).
(4) UDP-2,3-bis(3-hydroxytetradecanoyl)glucosamine <=> Lipid X. UDP-2,3-bis(3-hydroxytetradecanoyl)glucosamine + H2O <=> UMP + Lipid X (R04549, EC 3.6.1.54). Catalysed by UDP-2,3-diacylglucosamine hydrolase: lpxH (JJJ10_20915).
(5) UDP-2,3-bis(3-hydroxytetradecanoyl)glucosamine + Lipid X <=> Lipid A disaccharide. UDP-2,3-bis(3-hydroxytetradecanoyl)glucosamine + Lipid X <=> UDP + Lipid A disaccharide (R04606, EC 2.4.1.182). Catalysed by lipid-A-disaccharide synthase: lpxB (JJJ10_22815).
(6) Lipid A disaccharide <=> 2,3,2'3'-Tetrakis(3-hydroxytetradecanoyl)-D-glucosaminyl-1,6-beta-D-glucosamine 1,4'-bisphosphate. ATP + Lipid A disaccharide <=> ADP + 2,3,2'3'-Tetrakis(3-hydroxytetradecanoyl)-D-glucosaminyl-1,6-beta-D-glucosamine 1,4'-bisphosphate (R04657, EC 2.7.1.130). Catalysed by tetraacyldisaccharide 4'-kinase: lpxK (JJJ10_18440).
(7) 2,3,2'3'-Tetrakis(3-hydroxytetradecanoyl)-D-glucosaminyl-1,6-beta-D-glucosamine 1,4'-bisphosphate <=> 3-Deoxy-D-manno-octulosonyl-lipid IV(A). 2,3,2'3'-Tetrakis(3-hydroxytetradecanoyl)-D-glucosaminyl-1,6-beta-D-glucosamine 1,4'-bisphosphate + CMP-3-deoxy-D-manno-octulosonate <=> 3-Deoxy-D-manno-octulosonyl-lipid IV(A) + CMP (R04658, EC 2.4.99.12). Catalysed by 3-deoxy-D-manno-octulosonic-acid transferase: waaA (JJJ10_00740).
(8) 3-Deoxy-D-manno-octulosonyl-lipid IV(A) <=> KDO2-lipid IVA. 3-Deoxy-D-manno-octulosonyl-lipid IV(A) + CMP-3-deoxy-D-manno-octulosonate <=> KDO2-lipid IVA + CMP (R05074, EC 2.4.99.13). Catalysed by 3-deoxy-D-manno-octulosonic-acid transferase: waaA.
(9) KDO2-lipid IVA <=> Lauroyl-KDO2-lipid IV(A). Dodecanoyl-[acyl-carrier protein] + KDO2-lipid IVA <=> Lauroyl-KDO2-lipid IV(A) + Acyl-carrier protein (R05146, EC 2.3.1.241). Catalysed by Kdo2-lipid IVA lauroyltransferase/acyltransferase: JJJ10_17345.
(10) Lauroyl-KDO2-lipid IV(A) <=> KDO2-lipid A. Tetradecanoyl-[acp] + Lauroyl-KDO2-lipid IV(A) <=> KDO2-lipid A + Acyl-carrier protein (R05075, EC 2.3.1.243). Catalysed by lauroyl-Kdo2-lipid IVA myristoyltransferase: lpxM (JJJ10_10895).

[Glycolysis (Embden-Meyerhof pathway), glucose => pyruvate (module M00001, complete in this genome)]
(1) alpha-D-Glucose <=> alpha-D-Glucose 6-phosphate. ATP + alpha-D-Glucose <=> ADP + alpha-D-Glucose 6-phosphate (R01786, EC 2.7.1.2). Catalysed by glucokinase: glk (JJJ10_07830).
(2) alpha-D-Glucose 6-phosphate <=> D-Fructose 6-phosphate. Reaction R13199 (pgi), as in step 9 of module M00004.
(3) D-Fructose 6-phosphate <=> D-Fructose 1,6-bisphosphate. ATP + D-Fructose 6-phosphate <=> ADP + D-Fructose 1,6-bisphosphate (R00756, EC 2.7.1.11). Catalysed by 6-phosphofructokinase 1: pfkA (JJJ10_27080), JJJ10_27315; 6-phosphofructokinase 2: pfkB (JJJ10_11815).
(4) D-Fructose 1,6-bisphosphate <=> Glycerone phosphate + D-Glyceraldehyde 3-phosphate (R01068, EC 4.1.2.13). Catalysed by fructose-bisphosphate aldolase, class II: JJJ10_00495, JJJ10_00500, fbaA (JJJ10_04595), JJJ10_27300; fructose-bisphosphate aldolase, class I: fbaB (JJJ10_08955).
(5) Glycerone phosphate <=> D-Glyceraldehyde 3-phosphate. D-Glyceraldehyde 3-phosphate <=> Glycerone phosphate (R01015, EC 5.3.1.1). Catalysed by triosephosphate isomerase (TIM): tpiA (JJJ10_00595).
(6) D-Glyceraldehyde 3-phosphate <=> 3-Phospho-D-glyceroyl phosphate. D-Glyceraldehyde 3-phosphate + Orthophosphate + NAD+ <=> 3-Phospho-D-glyceroyl phosphate + NADH + H+ (R01061, EC 1.2.1.12). Catalysed by glyceraldehyde 3-phosphate dehydrogenase (phosphorylating): gap (JJJ10_15140), gap (JJJ10_15360), gapA (JJJ10_16540).
(7) 3-Phospho-D-glyceroyl phosphate <=> 3-Phospho-D-glycerate. ATP + 3-Phospho-D-glycerate <=> ADP + 3-Phospho-D-glyceroyl phosphate (R01512, EC 2.7.2.3). Catalysed by phosphoglycerate kinase: pgk (JJJ10_04590).
(8) 3-Phospho-D-glycerate <=> 2-Phospho-D-glycerate. 2-Phospho-D-glycerate <=> 3-Phospho-D-glycerate (R01518, EC 5.4.2.11, 5.4.2.12). Catalysed by 2,3-bisphosphoglycerate-dependent phosphoglycerate mutase: gpmA (JJJ10_19370); 2,3-bisphosphoglycerate-independent phosphoglycerate mutase: gpmM (JJJ10_00825); 2,3-bisphosphoglycerate-dependent phosphoglycerate mutase: gpmB (JJJ10_23885).
(9) 2-Phospho-D-glycerate <=> Phosphoenolpyruvate. 2-Phospho-D-glycerate <=> Phosphoenolpyruvate + H2O (R00658, EC 4.2.1.11). Catalysed by enolase 1/2/3: eno (JJJ10_05805).
(10) Phosphoenolpyruvate <=> Pyruvate. ATP + Pyruvate <=> ADP + Phosphoenolpyruvate (R00200, EC 2.7.1.40). Catalysed by pyruvate kinase: pyk (JJJ10_10900), pykF (JJJ10_12020).

[Lysine biosynthesis, succinyl-DAP pathway, aspartate => lysine (module M00016, complete in this genome)]
(1) L-Aspartate <=> 4-Phospho-L-aspartate. ATP + L-Aspartate <=> ADP + 4-Phospho-L-aspartate (R00480, EC 2.7.2.4). Catalysed by aspartate kinase: lysC (JJJ10_26060); bifunctional aspartokinase / homoserine dehydrogenase 1: thrA (JJJ10_23835); bifunctional aspartokinase / homoserine dehydrogenase 2: JJJ10_27025.
(2) 4-Phospho-L-aspartate <=> L-Aspartate 4-semialdehyde. L-Aspartate 4-semialdehyde + Orthophosphate + NADP+ <=> 4-Phospho-L-aspartate + NADPH + H+ (R02291, EC 1.2.1.11). Catalysed by aspartate-semialdehyde dehydrogenase: asd (JJJ10_01805).
(3) L-Aspartate 4-semialdehyde <=> (2S,4S)-4-Hydroxy-2,3,4,5-tetrahydrodipicolinate. L-Aspartate 4-semialdehyde + Pyruvate <=> (2S,4S)-4-Hydroxy-2,3,4,5-tetrahydrodipicolinate + H2O (R10147, EC 4.3.3.7). Catalysed by 4-hydroxy-tetrahydrodipicolinate synthase: dapA (JJJ10_07440), JJJ10_10700, JJJ10_13410, JJJ10_18075, JJJ10_22415, JJJ10_27260.
(4) (2S,4S)-4-Hydroxy-2,3,4,5-tetrahydrodipicolinate <=> 2,3,4,5-Tetrahydrodipicolinate. 2,3,4,5-Tetrahydrodipicolinate + NAD+ + H2O <=> (2S,4S)-4-Hydroxy-2,3,4,5-tetrahydrodipicolinate + NADH + H+ (R04198, EC 1.17.1.8). Catalysed by 4-hydroxy-tetrahydrodipicolinate reductase: dapB (JJJ10_23620). Alternatively: 2,3,4,5-Tetrahydrodipicolinate + NADP+ + H2O <=> (2S,4S)-4-Hydroxy-2,3,4,5-tetrahydrodipicolinate + NADPH + H+ (R04199, EC 1.17.1.8). Catalysed by 4-hydroxy-tetrahydrodipicolinate reductase: dapB.
(5) 2,3,4,5-Tetrahydrodipicolinate <=> N-Succinyl-2-L-amino-6-oxoheptanedioate. Succinyl-CoA + 2,3,4,5-Tetrahydrodipicolinate + H2O <=> CoA + N-Succinyl-2-L-amino-6-oxoheptanedioate (R04365, EC 2.3.1.117). Catalysed by 2,3,4,5-tetrahydropyridine-2,6-dicarboxylate N-succinyltransferase: dapD (JJJ10_22895).
(6) N-Succinyl-2-L-amino-6-oxoheptanedioate <=> N-Succinyl-LL-2,6-diaminoheptanedioate. N-Succinyl-LL-2,6-diaminoheptanedioate + 2-Oxoglutarate <=> N-Succinyl-2-L-amino-6-oxoheptanedioate + L-Glutamate (R04475, EC 2.6.1.17). Catalysed by acetylornithine/N-succinyldiaminopimelate aminotransferase: JJJ10_02035.
(7) N-Succinyl-LL-2,6-diaminoheptanedioate <=> LL-2,6-Diaminoheptanedioate. N-Succinyl-LL-2,6-diaminoheptanedioate + H2O <=> Succinate + LL-2,6-Diaminoheptanedioate (R02734, EC 3.5.1.18). Catalysed by succinyl-diaminopimelate desuccinylase: dapE (JJJ10_07475), JJJ10_14050.
(8) LL-2,6-Diaminoheptanedioate <=> meso-2,6-Diaminoheptanedioate (R02735, EC 5.1.1.7). Catalysed by diaminopimelate epimerase: dapF (JJJ10_26630).
(9) meso-2,6-Diaminoheptanedioate <=> L-Lysine. meso-2,6-Diaminoheptanedioate <=> L-Lysine + CO2 (R00451, EC 4.1.1.20). Catalysed by diaminopimelate decarboxylase: lysA (JJJ10_05250).

[Methionine biosynthesis, aspartate => homoserine => methionine (module M00017, complete in this genome)]
(1) L-Aspartate <=> 4-Phospho-L-aspartate. Reaction R00480 (lysC, thrA, JJJ10_27025), as in step 1 of module M00016.
(2) 4-Phospho-L-aspartate <=> L-Aspartate 4-semialdehyde. Reaction R02291 (asd), as in step 2 of module M00016.
(3) L-Aspartate 4-semialdehyde <=> L-Homoserine. L-Homoserine + NAD+ <=> L-Aspartate 4-semialdehyde + NADH + H+ (R01773, EC 1.1.1.3). Catalysed by bifunctional aspartokinase / homoserine dehydrogenase 1: thrA; bifunctional aspartokinase / homoserine dehydrogenase 2: JJJ10_27025. Alternatively: L-Homoserine + NADP+ <=> L-Aspartate 4-semialdehyde + NADPH + H+ (R01775, EC 1.1.1.3). Catalysed by bifunctional aspartokinase / homoserine dehydrogenase 1: thrA; bifunctional aspartokinase / homoserine dehydrogenase 2: JJJ10_27025.
(4) L-Homoserine <=> O-Succinyl-L-homoserine. Succinyl-CoA + L-Homoserine <=> CoA + O-Succinyl-L-homoserine (R01777, EC 2.3.1.46). Catalysed by homoserine O-succinyltransferase/O-acetyltransferase: metA (JJJ10_26195).
(5) O-Succinyl-L-homoserine <=> L-Cystathionine. O-Succinyl-L-homoserine + L-Cysteine <=> L-Cystathionine + Succinate (R03260, EC 2.5.1.48). Catalysed by cystathionine gamma-synthase: metB (JJJ10_27030).
(6) From the product of step 3: L-Homoserine <=> O-Phospho-L-homoserine. ATP + L-Homoserine <=> ADP + O-Phospho-L-homoserine (R01771, EC 2.7.1.39). Catalysed by homoserine kinase: thrB (JJJ10_23830).
(7) O-Phospho-L-homoserine <=> L-Cystathionine. Reaction R13363. No gene is listed for this step.
